One subsystem of Pseudomonas_E_sp__S36_bc31__testmultiplegenomes_RAST_fbamodel_SEED_model (TheMEMOLab/SalmonMicrobialGenomeAtlas_SMGA), a genome-scale metabolic model of an organism or community that the file does not name: 8 reactions and 12 genes.
The model file names no subsystems; reactions are grouped by the subsystem or pathway that their identifiers have in BiGG, VMH, KEGG or MetaCyc, so a group may be only a fragment of its pathway.

reaction | equation | compartment | EC | gene rule | PMID
3 oxo glutaryl acp methyl ester synthase | Malonyl-acyl-carrierprotein- + Malonyl-acp-methyl-ester <=> CO2 + ACP + 3-Ketoglutaryl-ACP-methyl-ester | cytosol_0 | - | (Pseudomonas_E_sp._S36_bc31__testmultiplegenomes.RAST.CDS.5959 or Pseudomonas_E_sp._S36_bc31__testmultiplegenomes.RAST.CDS.5960) or Pseudomonas_E_sp._S36_bc31__testmultiplegenomes.RAST.CDS.3703 or (Pseudomonas_E_sp._S36_bc31__testmultiplegenomes.RAST.CDS.6025 or Pseudomonas_E_sp._S36_bc31__testmultiplegenomes.RAST.CDS.6150) or Pseudomonas_E_sp._S36_bc31__testmultiplegenomes.RAST.CDS.3700 or Pseudomonas_E_sp._S36_bc31__testmultiplegenomes.RAST.CDS.3684 | -
3-oxo-glutaryl-[acp] methyl ester reductase | NADPH + H+ + 3-Ketoglutaryl-ACP-methyl-ester <=> NADP + 3-Hydroxyglutaryl-ACP-methyl-ester | cytosol_0 | 1.1.1.100 | Pseudomonas_E_sp._S36_bc31__testmultiplegenomes.RAST.CDS.3702 or Pseudomonas_E_sp._S36_bc31__testmultiplegenomes.RAST.CDS.6023 | -
RXN-11477 | 3-Hydroxyglutaryl-ACP-methyl-ester => H2O + Enoylglutaryl-ACP-methyl-esters | cytosol_0 | 4.2.1.59 | Pseudomonas_E_sp._S36_bc31__testmultiplegenomes.RAST.CDS.2960 | -
RXN-11478 | NADPH + H+ + Enoylglutaryl-ACP-methyl-esters <=> NADP + Glutaryl-ACP-methyl-esters | cytosol_0 | 1.3.1.10 | Pseudomonas_E_sp._S36_bc31__testmultiplegenomes.RAST.CDS.656 | -
RXN-11479 | Malonyl-acyl-carrierprotein- + Glutaryl-ACP-methyl-esters => CO2 + ACP + 3-Ketopimeloyl-ACP-methyl-esters | cytosol_0 | 2.3.1.41 | (Pseudomonas_E_sp._S36_bc31__testmultiplegenomes.RAST.CDS.5959 or Pseudomonas_E_sp._S36_bc31__testmultiplegenomes.RAST.CDS.5960) or Pseudomonas_E_sp._S36_bc31__testmultiplegenomes.RAST.CDS.3700 or Pseudomonas_E_sp._S36_bc31__testmultiplegenomes.RAST.CDS.3684 or Pseudomonas_E_sp._S36_bc31__testmultiplegenomes.RAST.CDS.3703 | -
3-oxo-pimeloyl-[acp] methyl ester reductase | NADPH + H+ + 3-Ketopimeloyl-ACP-methyl-esters <=> NADP + 3-hydroxypimeloyl-ACP-methyl-esters | cytosol_0 | 1.1.1.100 | Pseudomonas_E_sp._S36_bc31__testmultiplegenomes.RAST.CDS.3702 or Pseudomonas_E_sp._S36_bc31__testmultiplegenomes.RAST.CDS.6023 | -
RXN-11481 | 3-hydroxypimeloyl-ACP-methyl-esters => H2O + Enoylpimeloyl-ACP-methyl-esters | cytosol_0 | 4.2.1.59 | Pseudomonas_E_sp._S36_bc31__testmultiplegenomes.RAST.CDS.2960 | -
biotin synthase | 2 S-Adenosyl-L-methionine + L-Cysteine + Dethiobiotin => L-Alanine + 2 L-Methionine + BIOT + 2 5'-Deoxyadenosine | cytosol_0 | 2.8.1.6 | Pseudomonas_E_sp._S36_bc31__testmultiplegenomes.RAST.CDS.4782 | -

Genes: Pseudomonas_E_sp._S36_bc31__testmultiplegenomes.RAST.CDS.3702, Pseudomonas_E_sp._S36_bc31__testmultiplegenomes.RAST.CDS.6023, Pseudomonas_E_sp._S36_bc31__testmultiplegenomes.RAST.CDS.2960, Pseudomonas_E_sp._S36_bc31__testmultiplegenomes.RAST.CDS.656, Pseudomonas_E_sp._S36_bc31__testmultiplegenomes.RAST.CDS.5959, Pseudomonas_E_sp._S36_bc31__testmultiplegenomes.RAST.CDS.5960, Pseudomonas_E_sp._S36_bc31__testmultiplegenomes.RAST.CDS.3703, Pseudomonas_E_sp._S36_bc31__testmultiplegenomes.RAST.CDS.6025, Pseudomonas_E_sp._S36_bc31__testmultiplegenomes.RAST.CDS.6150, Pseudomonas_E_sp._S36_bc31__testmultiplegenomes.RAST.CDS.3700, Pseudomonas_E_sp._S36_bc31__testmultiplegenomes.RAST.CDS.3684, Pseudomonas_E_sp._S36_bc31__testmultiplegenomes.RAST.CDS.4782

Subsystem: biotin biosynthesis I